One subsystem of AGORA 1.03 Bacillus licheniformis ATCC 14580, a genome-scale metabolic model of Bacillus licheniformis ATCC 14580: 184 reactions and 117 genes.

reaction | equation | compartment | EC | gene rule | PMID
Demand for ATP, Cytosolic | ATP + Water → ADP + proton + hydrogenphosphate | cytosol | - | - | -
Pimelate exchange | Pimelate ⇌ | extracellular space | - | 279010.5.peg.1116 | -
DNA replication | → DNA replication | cytosol | - | g.649.peg.4047 and g.649.peg.1388 and g.649.peg.2539 and g.649.peg.1680 and g.649.peg.4090 and g.649.peg.1344 and (g.649.peg.3616 or g.649.peg.3088) and g.649.peg.1497 and g.649.peg.318 and g.649.peg.1659 and g.649.peg.691 and g.649.peg.1383 and unknown gene and g.649.peg.1599 and unknown gene and g.649.peg.620 and g.649.peg.2787 and g.649.peg.152 and g.649.peg.2460 and g.649.peg.1612 and g.649.peg.1896 and g.649.peg.4448 and g.649.peg.2746 | -
Protein biosynthesis | → Protein biosynthesis | cytosol | - | g.649.peg.265 and g.649.peg.2405 and g.649.peg.599 and g.649.peg.105 and g.649.peg.662 and g.649.peg.1407 and g.649.peg.3497 and g.649.peg.692 and unknown gene and g.649.peg.185 and g.649.peg.981 and g.649.peg.674 and g.649.peg.560 and g.649.peg.2008 and g.649.peg.4066 and g.649.peg.59 and g.649.peg.386 and g.649.peg.603 and g.649.peg.342 and g.649.peg.400 and g.649.peg.359 and g.649.peg.905 and g.649.peg.675 and unknown gene and (g.649.peg.2721 or g.649.peg.4397) and g.649.peg.925 and g.649.peg.2884 and g.649.peg.2117 and g.649.peg.1171 and g.649.peg.85 and g.649.peg.326 and g.649.peg.503 and g.649.peg.2494 and g.649.peg.4103 and g.649.peg.790 and g.649.peg.3442 and (g.649.peg.2509 or g.649.peg.3377) and g.649.peg.164 and g.649.peg.438 and g.649.peg.695 and (g.649.peg.2806 or g.649.peg.2496) and g.649.peg.747 and g.649.peg.588 and g.649.peg.901 and unknown gene and g.649.peg.702 and g.649.peg.518 and g.649.peg.8 and g.649.peg.486 and g.649.peg.4181 and g.649.peg.3230 and g.649.peg.1571 and (g.649.peg.570 or g.649.peg.1047 or g.649.peg.1520) and g.649.peg.456 and g.649.peg.883 and g.649.peg.2544 and g.649.peg.2684 and g.649.peg.1467 and g.649.peg.196 and g.649.peg.2675 and g.649.peg.679 and g.649.peg.780 and g.649.peg.4197 and g.649.peg.2560 and g.649.peg.4200 and g.649.peg.816 and g.649.peg.56 and (g.649.peg.1213 or g.649.peg.4189 or g.649.peg.2717) and g.649.peg.1311 and g.649.peg.806 and g.649.peg.2386 and (g.649.peg.364 or g.649.peg.4192 or g.649.peg.1386) and g.649.peg.4034 and g.649.peg.3138 and g.649.peg.946 and g.649.peg.464 and g.649.peg.3475 | -
RNA transcription | → RNA transcription | cytosol | - | unknown gene and g.649.peg.527 and g.649.peg.3215 and g.649.peg.32 and g.649.peg.1180 and g.649.peg.57 and g.649.peg.197 and g.649.peg.1966 and unknown gene and g.649.peg.625 and g.649.peg.3606 and g.649.peg.3214 and g.649.peg.798 | -
Boundary reactions, cytosol, leaves the system: 2-(Hydroxymethyl)phenol; 5-deoxyribose; 5-Methylthio-D-ribose; 5-Deoxyadenosine; L-homocysteine.
Boundary reactions, cytosol, both ways: 4,5-dihydroxy-2,3-pentanedione; Produced biomass; Peptidoglycan polymer (n-1 subunits).
Boundary reactions, extracellular space, both ways: 1,2-Diacyl-sn-glycerol (dioctadecanoyl, n-C18:0); meso-2,6-Diaminoheptanedioate; 2-Dehydro-3-deoxy-D-gluconate; (3,4-dihydroxyphenyl)acetate; 3-methyl-2-oxopentanoate; 4-Aminobenzoate; 4-hydroxybenzoate; L-cysteate(1-); Tyr-194 of apo-glycogenin protein (primer for glycogen synthesis); acetate; acetaldehyde; N-acetyl-D-glucosamine; (R)-Acetoin; Adenosylcobalamin; 2-Oxoglutarate; D-alanine; L-alanine; L-alanyl-L-aspartate; L-alanyl-L-glutamine; L-alanyl-L-glutamate; L-alanylglycine; L-alanyl-L-histidine; L-alanyl-L-leucine; L-alanyl-L-threonine; Allantoin; L-arabinose; Arabinotriose; Arbutin; L-argininium(1+); Arsenobetaine; L-asparagine; arsenite; arsenate; L-aspartate(1-); R R 2 3 Butanediol; Biotin; butyrate; butanesulfonate; calcium(2+); Cob(I)alamin; Cob(II)alamin; Cadmium; cellobiose; L-cysteinylglycine; Choline; Choline sulfate; Citrate; Chloride; carbon dioxide; Co2+; L-Carnitine; chromate; cytosine; crotonobetaine; Cu2+; L-cysteine; Deoxycytidine; Diacetyl; 2-deoxy-D-ribose; ethanesulfonate; ethanol; Fe2+; Fe3+; Ferrichrome; Formate; D-Fructose; D-Galactose; D-Galactarate; D-Galactonate; galactitol; D-Galacturonate; D-Glucosamine; gamma-butyrobetaine; glycolaldehyde; D-glucose; D-gluconate; D-glucarate(2-); D-glucuronate; L-glutamine; L-glutamate(1-); Glycine; Glycyl-L-asparagine; Glycyl-L-aspartate; glycine betaine; Glycerol; Glycerol 3-phosphate; Gly-Cys; Glycyl-L-glutamine; Glycyl-L-glutamate; glycogen, structure 2 (glycogenin-1,6-{7[1,4-Glc], 4[1,4-Glc]}); glycogen, structure 4 (glycogenin-1,6-{2[1,4-Glc], [1,4-Glc]}); glycogen, structure 5 (glycogenin-2[1,4-Glc]); Glycylleucine; Glycyl-L-methionine; Glycylphenylalanine; Glycylproline; Glycyl-L-tyrosine; Guanine; proton; Water; Hydrogen sulfide; hexanesulfonate; Hg2+; L-histidine; Hypoxanthine; L-isoleucine; myo-inositol; Isethionic acid; potassium; (S)-lactate; Lactose; L-leucine; L-lysinium(1+); (S)-malate(2-); Maltose; Maltohexaose; maltotriose; D-Mannose; methanol; D-Methionine; L-methionine; L-methionyl-L-alanine; L-methionine-R-sulfoxide; L-Methionine Sulfoxide; magnesium; Mn2+; D-Mannitol; 3-(n-Morpholino)Propanesulfonic Acid; methanesulfonate; Sodium; Nicotinate; Ammonium; Nitrite; Nitrate; O2; octadecanoate (n-C18:0); Ornithine; Lead; pectins; L-phenylalanine; Protoheme; hydrogenphosphate; propionate; Diphosphate; L-proline; Pyridoxamine; Pyridoxal; Pyridoxine; D-ribose; Riboflavin.
Boundary reactions, extracellular space, both ways: Salicin; D-glucitol; D-serine; L-serine; sulfate; starch, structure 1 (1,6-{7[1,4-Glc], 4[1,4-Glc]}); starch, structure 2 (1,6-{2[1,4-Glc], [1,4-Glc]}); Succinate; Sucrose; sulfoacetate; Taurine; Thiamin; L-threonine; Trehalose; L-tryptophan; L-tyrosine; uracil; L-valine; Xanthine; aldehydo-D-xylose; Zinc.

Genes: 279010.5.peg.1116, g.649.peg.4047, g.649.peg.1388, g.649.peg.2539, g.649.peg.1680, g.649.peg.4090, g.649.peg.1344, g.649.peg.3616, g.649.peg.3088, g.649.peg.1497, g.649.peg.318, g.649.peg.1659, g.649.peg.691, g.649.peg.1383, g.649.peg.1599, g.649.peg.620, g.649.peg.2787, g.649.peg.152, g.649.peg.2460, g.649.peg.1612, g.649.peg.1896, g.649.peg.4448, g.649.peg.2746, g.649.peg.265, g.649.peg.2405, g.649.peg.599, g.649.peg.105, g.649.peg.662, g.649.peg.1407, g.649.peg.3497, g.649.peg.692, g.649.peg.185, g.649.peg.981, g.649.peg.674, g.649.peg.560, g.649.peg.2008, g.649.peg.4066, g.649.peg.59, g.649.peg.386, g.649.peg.603, g.649.peg.342, g.649.peg.400, g.649.peg.359, g.649.peg.905, g.649.peg.675, g.649.peg.2721, g.649.peg.4397, g.649.peg.925, g.649.peg.2884, g.649.peg.2117, g.649.peg.1171, g.649.peg.85, g.649.peg.326, g.649.peg.503, g.649.peg.2494, g.649.peg.4103, g.649.peg.790, g.649.peg.3442, g.649.peg.2509, g.649.peg.3377, g.649.peg.164, g.649.peg.438, g.649.peg.695, g.649.peg.2806, g.649.peg.2496, g.649.peg.747, g.649.peg.588, g.649.peg.901, g.649.peg.702, g.649.peg.518, g.649.peg.8, g.649.peg.486, g.649.peg.4181, g.649.peg.3230, g.649.peg.1571, g.649.peg.570, g.649.peg.1047, g.649.peg.1520, g.649.peg.456, g.649.peg.883, g.649.peg.2544, g.649.peg.2684, g.649.peg.1467, g.649.peg.196, g.649.peg.2675, g.649.peg.679, g.649.peg.780, g.649.peg.4197, g.649.peg.2560, g.649.peg.4200, g.649.peg.816, g.649.peg.56, g.649.peg.1213, g.649.peg.4189, g.649.peg.2717, g.649.peg.1311, g.649.peg.806, g.649.peg.2386, g.649.peg.364, g.649.peg.4192, g.649.peg.1386, g.649.peg.4034, g.649.peg.3138, g.649.peg.946, g.649.peg.464, g.649.peg.3475, g.649.peg.527, g.649.peg.3215, g.649.peg.32, g.649.peg.1180, g.649.peg.57, g.649.peg.197, g.649.peg.1966, g.649.peg.625, g.649.peg.3606, g.649.peg.3214, g.649.peg.798

Subsystem: Exchange/demand reaction